AGORA2 Clostridium perfringens E str JGS1987: Glycerophospholipid metabolism (part 1 of 2)
Organism: Clostridium perfringens E str JGS1987
174 reactions and 64 genes.

reaction | equation | compartment | EC | gene rule | PMID
13PPDHr: 1,3-propanediol dehydrogenase, reversible | 3-Hydroxypropanal + H+ + NADH <=> Propane-1,3-diol + NAD+ | cytosol | 1.1.1.202 | AC3_RS09945 or AC3_RS09945 | -
AAGCPT: CDPcholine:1-alkenyl-2-acylglycerol cholinephosphotransferase | 1-Alkenyl-2-acylglycerol + CDPcholine <=> Choline plasmalogen + CMP + H+ | cytosol | - | WP_003448913.1 | -
AIHPDCOATA: 14-methyl-hexa-decanoyl-ACP[acyl-carrier-protein] transferase | 14-methyl-hexa-decanoyl-ACP + CoA <=> acyl carrier protein + fa12coa,Anteiso-C17:0 CoA Anteisoheptadecanoyl-CoA | cytosol | 2.3.1.180 | WP_003466538.1 or AC3_RS18210 | -
2MBCOATA: 2-methylbutanoyl-CoA[acyl-carrier-protein] transferase | 2-methylbutanoyl-CoA(4-) + acyl carrier protein <=> 2-methylbutanoyl-ACP,2-methylbutyryl-ACP + CoA | cytosol | 2.3.1.180 | AC3_RS18210 or WP_003466538.1 | -
AIPDCOATA: 12-methyl-tetra-decanoyl-ACP[acyl-carrier-protein] transferase | 12-methyl-tetra-decanoyl-ACP + CoA <=> acyl carrier protein + fa4coa,Anteiso-C15:0 CoA Anteisopentadecanoyl-CoA | cytosol | 2.3.1.180 | AC3_RS18210 or WP_003466538.1 | -
IBCOATA: 2-methylpropionyl-CoA[acyl-carrier-protein] transferase | acyl carrier protein + isobutyryl-CoA(4-) <=> 2-methylpropionyl-ACP,isobutyryl-ACP + CoA | cytosol | 2.3.1.180 | WP_003466538.1 or AC3_RS18210 | -
IHDCOATA: 14-methyl-pentadecanoyl-ACP[acyl-carrier-protein] transferase | 14-methyl-pentadecanoyl-ACP + CoA <=> acyl carrier protein + fa6coa,Iso-C16:0 CoA Isohexadecanoyl-CoA | cytosol | 2.3.1.180 | WP_003466538.1 or AC3_RS18210 | -
IHPDCOATA: 15-methyl-hexa-decanoyl-ACP[acyl-carrier-protein] transferase | 15-methyl-hexa-decanoyl-ACP + CoA <=> acyl carrier protein + fa11coa, Iso-C17:0 CoA Isoheptadecanoyl-CoA | cytosol | 2.3.1.180 | WP_003466538.1 or AC3_RS18210 | -
IPDCOATA: 13-methyl-tetra-decanoyl-ACP[acyl-carrier-protein] transferase | 13-methyl-tetra-decanoyl-ACP + CoA <=> acyl carrier protein + fa3coa,Iso-C15:0 CoA Isopentadecanoyl-CoA | cytosol | 2.3.1.180 | WP_003466538.1 or AC3_RS18210 | -
ITDCOATA: 12-methyl-tridecanoyl-ACP[acyl-carrier-protein] transferase | 12-methyl-tridecanoyl-ACP + CoA <=> acyl carrier protein + fa1coa,Iso-C14:0 CoA Isotetradecanoyl-CoA | cytosol | 2.3.1.180 | WP_003466538.1 or AC3_RS18210 | -
IVCOATA: 3-methylbutanoyl-CoA[acyl-carrier-protein] transferase | acyl carrier protein + Isovaleryl-CoA <=> 3-methylbutanoyl-ACP,isovaleryl-ACP + CoA | cytosol | 2.3.1.180 | WP_003466538.1 or AC3_RS18210 | -
PMTCOATA: hexadecanoyl-ACP[acyl-carrier-protein] transferase | CoA + Palmitoyl-ACP (n-C16:0ACP) <=> acyl carrier protein + Palmitoyl-CoA (n-C16:0CoA) | cytosol | 2.3.1.180 | AC3_RS18210 or WP_003466538.1 | -
STCOATA: stearyl-ACP[acyl-carrier-protein] transferase | CoA + Octadecanoyl-ACP (n-C18:0ACP) <=> acyl carrier protein + Stearoyl-CoA (n-C18:0CoA) | cytosol | 2.3.1.180 | WP_003466538.1 or AC3_RS18210 | -
TDCOATA: tetradecanoyl-ACP[acyl-carrier-protein] transferase | CoA + Myristoyl-ACP (n-C14:0ACP) <=> acyl carrier protein + Tetradecanoyl-CoA (n-C14:0CoA) | cytosol | 2.3.1.180 | AC3_RS18210 or WP_003466538.1 | -
ACOAAGPAT140: myristoyl-1-acylglycerol-3-phosphate O-acyltransferase | 1-tetradecanoyl-sn-glycerol 3-phosphate + Tetradecanoyl-CoA (n-C14:0CoA) => CoA + 1,2-ditetradecanoyl-sn-glycerol 3-phosphate | cytosol | 2.3.1.51 | WP_003465970.1 or AC3_RS10055 or AC3_RS16440 | -
DASYN140: CDP-diacylglycerol synthetase (n-C14:0) | CTP + H+ + 1,2-ditetradecanoyl-sn-glycerol 3-phosphate => CDP-1,2-ditetradecanoylglycerol + Diphosphate | cytosol | 2.7.7.41 | WP_003466783.1 or AC3_RS18860 | -
PGSA140: Phosphatidylglycerol synthase (n-C14:0) | CDP-1,2-ditetradecanoylglycerol + Glycerol 3-phosphate => CMP + H+ + Phosphatidylglycerophosphate (ditetradecanoyl, n-C14:0) | cytosol | 2.7.8.5 | AC3_RS15825 or WP_003465784.1 or AC3_RS15275 | -
PSSA140: Phosphatidylserine syntase (n-C14:0) | CDP-1,2-ditetradecanoylglycerol + L-serine => CMP + H+ + phosphatidylserine (ditetradecanoyl, n-C14:0) | cytosol | 2.7.8.8 | pssA [WP_003453570.1] or AC3_RS18120 | -
ACOAAGPAT180: stearoyl-1-acylglycerol-3-phosphate O-acyltransferase | 1-octadecanoyl-sn-glycerol 3-phosphate + Stearoyl-CoA (n-C18:0CoA) => CoA + 1,2-dioctadecanoyl-sn-glycerol 3-phosphate | cytosol | 2.3.1.51 | WP_003465970.1 or AC3_RS16440 or AC3_RS10055 | -
DASYN180: CDP-diacylglycerol synthetase (n-C18:0) | CTP + H+ + 1,2-dioctadecanoyl-sn-glycerol 3-phosphate => CDP-1,2-dioctadecanoylglycerol + Diphosphate | cytosol | 2.7.7.41 | WP_003466783.1 or AC3_RS18860 | -
PGSA180: Phosphatidylglycerol synthase (n-C18:0) | CDP-1,2-dioctadecanoylglycerol + Glycerol 3-phosphate => CMP + H+ + Phosphatidylglycerophosphate (dioctadecanoyl, n-C18:0) | cytosol | 2.7.8.5 | AC3_RS15275 or AC3_RS15825 or WP_003465784.1 | -
PGPP180: phosphatidylglycerol phosphate phosphatase (n-C18:0) | H2O + Phosphatidylglycerophosphate (dioctadecanoyl, n-C18:0) => Phosphatidylglycerol (dioctadecanoyl, n-C18:0) + phosphate | cytosol | 3.1.3.27 | - | -
CLPNS180: stearoyl-cardiolipin synthase | 2 Phosphatidylglycerol (dioctadecanoyl, n-C18:0) <=> cardiolipin (tetraoctadecanoyl, n-C18:0) + Glycerol | cytosol | 2.7.8.- | AC3_RS00920 or AC3_RS01325 or AC3_RS17040 or AC3_RS10115 | -
CLPNS140: myristoyl-cardiolipin synthase | 2 Phosphatidylglycerol (ditetradecanoyl, n-C14:0) <=> cardiolipin (tetratetradecanoyl, n-C14:0) + Glycerol | cytosol | 2.7.8.- | AC3_RS00920 or AC3_RS01325 or AC3_RS17040 or AC3_RS10115 | -
CLPNS160: palmitoyl-cardiolipin synthase | 2 Phosphatidylglycerol (dihexadecanoyl, n-C16:0) <=> cardiolipin (tetrahexadecanoyl, n-C16:0) + Glycerol | cytosol | 2.7.8.- | AC3_RS01325 or AC3_RS00920 or AC3_RS10115 or AC3_RS17040 | -
CLPNSAI15: anteisopentadecanoyl-cardiolipin synthase | 2 Phosphatidylglycerol (12-methyl-tetradecanoyl, anteiso-C15) <=> cardiolipin (12-methyl-tetradecanoyl, anteiso-C15) + Glycerol | cytosol | 2.7.8.- | AC3_RS17040 or AC3_RS10115 or AC3_RS00920 or AC3_RS01325 | -
CLPNSAI17: anteisoheptadecanoyl-cardiolipin synthase | 2 Phosphatidylglycerol (14-methyl-hexadecanoyl, anteiso-C17) <=> cardiolipin (14-methyl-hexadecanoyl, anteiso-C17) + Glycerol | cytosol | 2.7.8.- | AC3_RS00920 or AC3_RS01325 or AC3_RS17040 or AC3_RS10115 | -
CLPNSI14: isotetradecanoyl-cardiolipin synthase | 2 Phosphatidylglycerol (12-methyltridecanoyl, iso-C14) <=> cardiolipin (12-methyl-tridecanoyl, iso-C14) + Glycerol | cytosol | 2.7.8.- | AC3_RS00920 or AC3_RS01325 or AC3_RS17040 or AC3_RS10115 | -
CLPNSI15: isopentadecanoyl-cardiolipin synthase | 2 Phosphatidylglycerol (13-methyltetradecanoyl, iso-C15) <=> cardiolipin (13-methyl-tetradecanoyl, iso-C15) + Glycerol | cytosol | 2.7.8.- | AC3_RS17040 or AC3_RS10115 or AC3_RS00920 or AC3_RS01325 | -
CLPNSI16: isohexadecanoyl-cardiolipin synthase | 2 Phosphatidylglycerol (14-methylpentadecanoyl, iso-C16) <=> cardiolipin (14-methyl-pentadecanoyl, iso-C16) + Glycerol | cytosol | 2.7.8.- | AC3_RS10115 or AC3_RS17040 or AC3_RS01325 or AC3_RS00920 | -
CLPNSI17: isoheptadecanoyl-cardiolipin synthase | 2 Phosphatidylglycerol (15-methyl-hexadecanoyl, iso-C17) <=> cardiolipin (15-methyl-hexadecanoyl, iso-C17) + Glycerol | cytosol | 2.7.8.- | AC3_RS01325 or AC3_RS00920 or AC3_RS10115 or AC3_RS17040 | -
GLYCDx: Glycerol dehydrogenase | Glycerol + NAD+ => glycerone + H+ + NADH | cytosol | 1.1.1.6 | (AC3_RS16790 or I6G60_RS00990 [WP_003448555.1]) or (I6G60_RS00990 [WP_003448555.1] or AC3_RS16790) | -
DHAK: dihydroxyacetone kinase | ATP + glycerone => ADP + Dihydroxyacetone phosphate + H+ | cytosol | 2.7.1.29 | WP_003464449.1 or WP_003464072.1 or AC3_RS12050 or AC3_RS10860 | -
ALKP: Alkaline Phosphatase | Dihydroxyacetone phosphate + H2O => glycerone + phosphate | cytosol | 3.1.3.1 | WP_043013261.1 or WP_003461433.1 or WP_003461220.1 or WP_003454643.1 or WP_003465107.1 or WP_011010509.1 | -
G3PD1: Glycerol-3-Phosphate Dehydrogenase (NAD) | Glycerol 3-phosphate + NAD+ <=> Dihydroxyacetone phosphate + H+ + NADH | cytosol | 1.1.1.94 | AC3_RS14680 or AC3_RS14680 | -
GLYK: Glycerol Kinase | ATP + Glycerol => ADP + Glycerol 3-phosphate + H+ | cytosol | 2.7.1.30 | AC3_RS07575 or WP_003462978.1 | -
G3PAT120: glycerol-3-phosphate acyltransferase (C12:0) | Dodecanoyl-ACP (n-C12:0ACP) + Glycerol 3-phosphate => 1-acyl-sn-glycerol 3-phosphate(2-) + acyl carrier protein | cytosol | 2.3.1.15 | unknown gene and AC3_RS14515 | -
AGPAT120: 1-tetradecanoyl-sn-glycerol 3-phosphate O-acyltransferase (n-C12:0) | 1-acyl-sn-glycerol 3-phosphate(2-) + Dodecanoyl-ACP (n-C12:0ACP) => acyl carrier protein + 1,2-didodecanoyl-sn-glycerol 3-phosphate | cytosol | 2.3.1.51 | AC3_RS16440 or AC3_RS10055 or WP_003465970.1 | -
DASYN120: CDP-diacylglycerol synthetase (n-C12:0) | CTP + H+ + 1,2-didodecanoyl-sn-glycerol 3-phosphate => CDP-1,2-didodecanoylglycerol + Diphosphate | cytosol | 2.7.7.41 | AC3_RS18860 or WP_003466783.1 | -
PGSA120: Phosphatidylglycerol synthase (n-C12:0) | CDP-1,2-didodecanoylglycerol + Glycerol 3-phosphate => CMP + H+ + Phosphatidylglycerophosphate (didodecanoyl, n-C12:0) | cytosol | 2.7.8.5 | AC3_RS15825 or WP_003465784.1 or AC3_RS15275 | -
PSSA120: Phosphatidylserine syntase (n-C12:0) | CDP-1,2-didodecanoylglycerol + L-serine => CMP + H+ + phosphatidylserine (didodecanoyl, n-C12:0) | cytosol | 2.7.8.8 | AC3_RS18120 or pssA [WP_003453570.1] | -
LPLIPAL1A120: Lysophospholipase L1 (2-acylglycerophosphotidate, n-C12:0) | 1-acyl-sn-glycerol 3-phosphate(2-) + H2O => laurate + Glycerol 3-phosphate + H+ | cytosol | 3.1.1.5 | (WP_004456894.1 or AC3_RS02675) or AC3_RS12990 | -
G3PAT140: glycerol-3-phosphate acyltransferase (C14:0) | Glycerol 3-phosphate + Myristoyl-ACP (n-C14:0ACP) => 1-tetradecanoyl-sn-glycerol 3-phosphate + acyl carrier protein | cytosol | 2.3.1.15 | unknown gene and AC3_RS14515 | -
AGPAT140: 1-tetradecanoyl-sn-glycerol 3-phosphate O-acyltransferase (n-C14:0) | 1-tetradecanoyl-sn-glycerol 3-phosphate + Myristoyl-ACP (n-C14:0ACP) => acyl carrier protein + 1,2-ditetradecanoyl-sn-glycerol 3-phosphate | cytosol | 2.3.1.51 | WP_003465970.1 or AC3_RS16440 or AC3_RS10055 | -
LPLIPAL1A140: Lysophospholipase L1 (2-acylglycerophosphotidate, n-C14:0) | 1-tetradecanoyl-sn-glycerol 3-phosphate + H2O => Glycerol 3-phosphate + H+ + tetradecanoate (n-C14:0) | cytosol | 3.1.1.5 | (AC3_RS02675 or WP_004456894.1) or AC3_RS12990 | -
G3PAT141: glycerol-3-phosphate acyltransferase (C14:1) | Glycerol 3-phosphate + cis-tetradec-7-enoyl-[acyl-carrier protein] (n-C14:1) => 1-tetradec-7-enoyl-sn-glycerol 3-phosphate + acyl carrier protein | cytosol | 2.3.1.15 | unknown gene and AC3_RS14515 | -
AGPAT141: 1-tetradec-7-enoyl-sn-glycerol 3-phosphate O-acyltransferase (n-C14:1) | 1-tetradec-7-enoyl-sn-glycerol 3-phosphate + cis-tetradec-7-enoyl-[acyl-carrier protein] (n-C14:1) => acyl carrier protein + 1,2-ditetradec-7-enoyl-sn-glycerol 3-phosphate | cytosol | 2.3.1.51 | WP_003465970.1 or AC3_RS16440 or AC3_RS10055 | -
DASYN141: CDP-diacylglycerol synthetase (n-C14:1) | CTP + H+ + 1,2-ditetradec-7-enoyl-sn-glycerol 3-phosphate => CDP-1,2-ditetradec-7-enoylglycerol + Diphosphate | cytosol | 2.7.7.41 | WP_003466783.1 or AC3_RS18860 | -
PGSA141: Phosphatidylglycerol synthase (n-C14:1) | CDP-1,2-ditetradec-7-enoylglycerol + Glycerol 3-phosphate => CMP + H+ + Phosphatidylglycerophosphate (ditetradec-7-enoyl, n-C14:1) | cytosol | 2.7.8.5 | AC3_RS15275 or WP_003465784.1 or AC3_RS15825 | -
PSSA141: Phosphatidylserine syntase (n-C14:1) | CDP-1,2-ditetradec-7-enoylglycerol + L-serine => CMP + H+ + phosphatidylserine (ditetradec-7-enoyl, n-C14:1) | cytosol | 2.7.8.8 | pssA [WP_003453570.1] or AC3_RS18120 | -
LPLIPAL1A141: Lysophospholipase L1 (2-acylglycerophosphotidate, n-C14:1) | 1-tetradec-7-enoyl-sn-glycerol 3-phosphate + H2O => Glycerol 3-phosphate + H+ + tetradecenoate (n-C14:1) | cytosol | 3.1.1.5 | (WP_004456894.1 or AC3_RS02675) or AC3_RS12990 | -
G3PAT160: glycerol-3-phosphate acyltransferase (C16:0) | Glycerol 3-phosphate + Palmitoyl-ACP (n-C16:0ACP) => 1-hexadecanoyl-sn-glycerol 3-phosphate + acyl carrier protein | cytosol | 2.3.1.15 | unknown gene and AC3_RS14515 | -
ACOAAGPAT160: palmitoyl-1-acylglycerol-3-phosphate O-acyltransferase | 1-hexadecanoyl-sn-glycerol 3-phosphate + Palmitoyl-CoA (n-C16:0CoA) => CoA + 1,2-dihexadecanoyl-sn-glycerol 3-phosphate | cytosol | 2.3.1.51 | AC3_RS16440 or AC3_RS10055 or WP_003465970.1 | -
DASYN160: CDP-diacylglycerol synthetase (n-C16:0) | CTP + H+ + 1,2-dihexadecanoyl-sn-glycerol 3-phosphate => CDP-1,2-dihexadecanoylglycerol + Diphosphate | cytosol | 2.7.7.41 | WP_003466783.1 or AC3_RS18860 | -
PGSA160: Phosphatidylglycerol synthase (n-C16:0) | CDP-1,2-dihexadecanoylglycerol + Glycerol 3-phosphate => CMP + H+ + Phosphatidylglycerophosphate (dihexadecanoyl, n-C16:0) | cytosol | 2.7.8.5 | AC3_RS15275 or AC3_RS15825 or WP_003465784.1 | -
PSSA160: Phosphatidylserine syntase (n-C16:0) | CDP-1,2-dihexadecanoylglycerol + L-serine => CMP + H+ + phosphatidylserine (dihexadecanoyl, n-C16:0) | cytosol | 2.7.8.8 | pssA [WP_003453570.1] or AC3_RS18120 | -
AGPAT160: 1-hexadecanoyl-sn-glycerol 3-phosphate O-acyltransferase (n-C16:0) | 1-hexadecanoyl-sn-glycerol 3-phosphate + Palmitoyl-ACP (n-C16:0ACP) => acyl carrier protein + 1,2-dihexadecanoyl-sn-glycerol 3-phosphate | cytosol | 2.3.1.51 | AC3_RS10055 or AC3_RS16440 or WP_003465970.1 | -
LPLIPAL1A160: Lysophospholipase L1 (2-acylglycerophosphotidate, n-C16:0) | 1-hexadecanoyl-sn-glycerol 3-phosphate + H2O => Glycerol 3-phosphate + H+ + Hexadecanoate (n-C16:0) | cytosol | 3.1.1.5 | (WP_004456894.1 or AC3_RS02675) or AC3_RS12990 | -
G3PAT161: glycerol-3-phosphate acyltransferase (C16:1) | Glycerol 3-phosphate + cis-hexadec-9-enoyl-[acyl-carrier protein] (n-C16:1) => 1-hexadec-9-enoyl-sn-glycerol 3-phosphate + acyl carrier protein | cytosol | 2.3.1.15 | AC3_RS14515 and unknown gene | -
AGPAT161: 1-hexadec-7-enoyl-sn-glycerol 3-phosphate O-acyltransferase (n-C16:1) | 1-hexadec-9-enoyl-sn-glycerol 3-phosphate + cis-hexadec-9-enoyl-[acyl-carrier protein] (n-C16:1) => acyl carrier protein + 1,2-dihexadec-9-enoyl-sn-glycerol 3-phosphate | cytosol | 2.3.1.51 | AC3_RS16440 or AC3_RS10055 or WP_003465970.1 | -
DASYN161: CDP-diacylglycerol synthetase (n-C16:1) | CTP + H+ + 1,2-dihexadec-9-enoyl-sn-glycerol 3-phosphate => CDP-1,2-dihexadec-9-enoylglycerol + Diphosphate | cytosol | 2.7.7.41 | WP_003466783.1 or AC3_RS18860 | -
PGSA161: Phosphatidylglycerol synthase (n-C16:1) | CDP-1,2-dihexadec-9-enoylglycerol + Glycerol 3-phosphate => CMP + H+ + Phosphatidylglycerophosphate (dihexadec-9-enoyl, n-C16:1) | cytosol | 2.7.8.5 | WP_003465784.1 or AC3_RS15825 or AC3_RS15275 | -
PSSA161: Phosphatidylserine syntase (n-C16:1) | CDP-1,2-dihexadec-9-enoylglycerol + L-serine => CMP + H+ + phosphatidylserine (dihexadec-9-enoyl, n-C16:1) | cytosol | 2.7.8.8 | pssA [WP_003453570.1] or AC3_RS18120 | -
LPLIPAL1A161: Lysophospholipase L1 (2-acylglycerophosphotidate, n-C16:1) | 1-hexadec-9-enoyl-sn-glycerol 3-phosphate + H2O => Glycerol 3-phosphate + H+ + Hexadecenoate (n-C16:1) | cytosol | 3.1.1.5 | (AC3_RS02675 or WP_004456894.1) or AC3_RS12990 | -
G3PAT180: glycerol-3-phosphate acyltransferase (C18:0) | Glycerol 3-phosphate + Octadecanoyl-ACP (n-C18:0ACP) => 1-octadecanoyl-sn-glycerol 3-phosphate + acyl carrier protein | cytosol | 2.3.1.15 | AC3_RS14515 and unknown gene | -
AGPAT180: 1-octadecanoyl-sn-glycerol 3-phosphate O-acyltransferase (n-C18:0) | 1-octadecanoyl-sn-glycerol 3-phosphate + Octadecanoyl-ACP (n-C18:0ACP) => acyl carrier protein + 1,2-dioctadecanoyl-sn-glycerol 3-phosphate | cytosol | 2.3.1.51 | WP_003465970.1 or AC3_RS10055 or AC3_RS16440 | -
LPLIPAL1A180: Lysophospholipase L1 (2-acylglycerophosphotidate, n-C18:0) | 1-octadecanoyl-sn-glycerol 3-phosphate + H2O => Glycerol 3-phosphate + H+ + octadecanoate (n-C18:0) | cytosol | 3.1.1.5 | (WP_004456894.1 or AC3_RS02675) or AC3_RS12990 | -
G3PAT181: glycerol-3-phosphate acyltransferase (C18:1) | Glycerol 3-phosphate + cis-octadec-11-enoyl-[acyl-carrier protein] (n-C18:1) => 1-octadec-11-enoyl-sn-glycerol 3-phosphate + acyl carrier protein | cytosol | 2.3.1.15 | AC3_RS14515 and unknown gene | -
AGPAT181: 1-octadec-7-enoyl-sn-glycerol 3-phosphate O-acyltransferase (n-C18:1) | 1-octadec-11-enoyl-sn-glycerol 3-phosphate + cis-octadec-11-enoyl-[acyl-carrier protein] (n-C18:1) => acyl carrier protein + 1,2-dioctadec-11-enoyl-sn-glycerol 3-phosphate | cytosol | 2.3.1.51 | AC3_RS16440 or AC3_RS10055 or WP_003465970.1 | -
DASYN181: CDP-diacylglycerol synthetase (n-C18:1) | CTP + H+ + 1,2-dioctadec-11-enoyl-sn-glycerol 3-phosphate => CDP-1,2-dioctadec-11-enoylglycerol + Diphosphate | cytosol | 2.7.7.41 | AC3_RS18860 or WP_003466783.1 | -
PGSA181: Phosphatidylglycerol synthase (n-C18:1) | CDP-1,2-dioctadec-11-enoylglycerol + Glycerol 3-phosphate => CMP + H+ + Phosphatidylglycerophosphate (dioctadec-11-enoyl, n-C18:1) | cytosol | 2.7.8.5 | AC3_RS15825 or WP_003465784.1 or AC3_RS15275 | -
PSSA181: Phosphatidylserine syntase (n-C18:1) | CDP-1,2-dioctadec-11-enoylglycerol + L-serine => CMP + H+ + phosphatidylserine (dioctadec-11-enoyl, n-C18:1) | cytosol | 2.7.8.8 | pssA [WP_003453570.1] or AC3_RS18120 | -
LPLIPAL1A181: Lysophospholipase L1 (2-acylglycerophosphotidate, n-C18:1) | 1-octadec-11-enoyl-sn-glycerol 3-phosphate + H2O => Glycerol 3-phosphate + H+ + octadecenoate (n-C18:1) | cytosol | 3.1.1.5 | (WP_004456894.1 or AC3_RS02675) or AC3_RS12990 | -
G3PATAI15: anteisopentadecanoyl-glycerol-3-phosphate O-acyltransferase | fa4coa,Anteiso-C15:0 CoA Anteisopentadecanoyl-CoA + Glycerol 3-phosphate + H+ => 1-anteisopentadecanoyl-sn-glycerol 3-phosphate (12-methyl-tetradecanoyl, anteiso-C15) + CoA | cytosol | 2.3.1.15 | unknown gene and AC3_RS14515 | -
ACOAAGPATAI15: anteisopentadecanoyl-1-acylglycerol-3-phosphate O-acyltransferase | 1-anteisopentadecanoyl-sn-glycerol 3-phosphate (12-methyl-tetradecanoyl, anteiso-C15) + fa4coa,Anteiso-C15:0 CoA Anteisopentadecanoyl-CoA => CoA + H+ + 1,2-dianteisopentadecanoyl-sn-glycerol 3-phosphate (12-methyl-tetradecanoyl, anteiso-C15) | cytosol | 2.3.1.51 | WP_003465970.1 or AC3_RS10055 or AC3_RS16440 | -
DASYNAI15: anteisopentadecanoyl-phosphatidate cytidylyltransferase | CTP + H+ + 1,2-dianteisopentadecanoyl-sn-glycerol 3-phosphate (12-methyl-tetradecanoyl, anteiso-C15) => CDP-1,2-dianteisopentadecanoylglycerol (12-methyl-tetradecanoyl, anteiso-C15) + Diphosphate | cytosol | 2.7.7.41 | WP_003466783.1 or AC3_RS18860 | -
PGSAAI15: anteisopentadecanoyl-CDPdiacylglycerolsn-glycerol-3-phosphate 3-phosphatidyltransferase | CDP-1,2-dianteisopentadecanoylglycerol (12-methyl-tetradecanoyl, anteiso-C15) + Glycerol 3-phosphate => CMP + H+ + Phosphatidylglycerophosphate (12-methyl-tetradecanoyl, anteiso-C15) | cytosol | 2.7.8.5 | AC3_RS15275 or WP_003465784.1 or AC3_RS15825 | -
PSSAAI15: anteisopentadecanoyl-CDPdiacylglycerol-serine O-phosphatidyltransferase | CDP-1,2-dianteisopentadecanoylglycerol (12-methyl-tetradecanoyl, anteiso-C15) + L-serine => CMP + H+ + Phosphatidylserine (12-methyl-tetradecanoyl, anteiso-C15) | cytosol | 2.7.8.8 | pssA [WP_003453570.1] or AC3_RS18120 | -
G3PATAI17: anteisoheptadecanoyl-glycerol-3-phosphate O-acyltransferase | fa12coa,Anteiso-C17:0 CoA Anteisoheptadecanoyl-CoA + Glycerol 3-phosphate => 1-anteisoheptadecanoyl-sn-glycerol 3-phosphate (14-methyl-hexadecanoyl, anteiso-C17) + CoA | cytosol | 2.3.1.15 | AC3_RS14515 and unknown gene | -
ACOAAGPATAI17: anteisoheptadecanoyl-1-acylglycerol-3-phosphate O-acyltransferase | 1-anteisoheptadecanoyl-sn-glycerol 3-phosphate (14-methyl-hexadecanoyl, anteiso-C17) + fa12coa,Anteiso-C17:0 CoA Anteisoheptadecanoyl-CoA => CoA + 1,2-dianteisoheptadecanoyl-sn-glycerol 3-phosphate (14-methyl-hexadecanoyl, anteiso-C17) | cytosol | 2.3.1.51 | AC3_RS10055 or AC3_RS16440 or WP_003465970.1 | -
DASYNAI17: anteisoheptadecanoyl-phosphatidate cytidylyltransferase | CTP + H+ + 1,2-dianteisoheptadecanoyl-sn-glycerol 3-phosphate (14-methyl-hexadecanoyl, anteiso-C17) => CDP-1,2-dianteisoheptadecanoylglycerol (14-methyl-hexadecanoyl, anteiso-C17) + Diphosphate | cytosol | 2.7.7.41 | AC3_RS18860 or WP_003466783.1 | -
PGSAAI17: anteisoheptadecanoyl-CDPdiacylglycerolsn-glycerol-3-phosphate 3-phosphatidyltransferase | CDP-1,2-dianteisoheptadecanoylglycerol (14-methyl-hexadecanoyl, anteiso-C17) + Glycerol 3-phosphate => CMP + H+ + Phosphatidylglycerophosphate (14-methyl-hexadecanoyl, anteiso-C17) | cytosol | 2.7.8.5 | AC3_RS15275 or AC3_RS15825 or WP_003465784.1 | -
PGPPAI17: anteisoheptadecanoyl-Phosphatidylglycerophosphate phosphohydrolase | H2O + Phosphatidylglycerophosphate (14-methyl-hexadecanoyl, anteiso-C17) => Phosphatidylglycerol (14-methyl-hexadecanoyl, anteiso-C17) + phosphate | cytosol | 3.1.3.27 | - | -
PSSAAI17: anteisoheptadecanoyl-CDPdiacylglycerol-serine O-phosphatidyltransferase | CDP-1,2-dianteisoheptadecanoylglycerol (14-methyl-hexadecanoyl, anteiso-C17) + L-serine => CMP + H+ + Phosphatidylserine (14-methyl-hexadecanoyl, anteiso-C17) | cytosol | 2.7.8.8 | pssA [WP_003453570.1] or AC3_RS18120 | -
PSDAI17: anteisoheptadecanoyl-phosphatidylserine decarboxylase | H+ + Phosphatidylserine (14-methyl-hexadecanoyl, anteiso-C17) => CO2 + Phosphatidylethanolamine (14-methyl-hexadecanoyl, anteiso-C17) | cytosol | 4.1.1.65 | - | -
G3PATI14: isotetradecanoyl-glycerol-3-phosphate O-acyltransferase | Glycerol 3-phosphate + H+ + fa1coa,Iso-C14:0 CoA Isotetradecanoyl-CoA => 1-isotetradecanoyl-sn-glycerol 3-phosphate (12-methyl-tridecanoyl, iso-C14) + CoA | cytosol | 2.3.1.15 | AC3_RS14515 and unknown gene | -
ACOAAGPATI14: isotetradecanoyl-1-acylglycerol-3-phosphate O-acyltransferase | 1-isotetradecanoyl-sn-glycerol 3-phosphate (12-methyl-tridecanoyl, iso-C14) + fa1coa,Iso-C14:0 CoA Isotetradecanoyl-CoA => CoA + H+ + 1,2-diisotetradecanoyl-sn-glycerol 3-phosphate (12-methyl-tridecanoyl, iso-C14) | cytosol | 2.3.1.51 | WP_003465970.1 or AC3_RS16440 or AC3_RS10055 | -
DASYNI14: isotetradecanoyl-phosphatidate cytidylyltransferase | CTP + H+ + 1,2-diisotetradecanoyl-sn-glycerol 3-phosphate (12-methyl-tridecanoyl, iso-C14) => CDP-1,2-diisotetradecanoylglycerol (12-methyl-tridecanoyl, iso-C14) + Diphosphate | cytosol | 2.7.7.41 | WP_003466783.1 or AC3_RS18860 | -
PGSAI14: isotetradecanoyl-CDPdiacylglycerolsn-glycerol-3-phosphate 3-phosphatidyltransferase | CDP-1,2-diisotetradecanoylglycerol (12-methyl-tridecanoyl, iso-C14) + Glycerol 3-phosphate => CMP + H+ + Phosphatidylglycerophosphate (12-methyltridecanoyl, iso-C14) | cytosol | 2.7.8.5 | AC3_RS15825 or WP_003465784.1 or AC3_RS15275 | -